Cardiolipin Biosynthesis CL(18:1(9Z)/18:0/14:0/14:0) (PW297469)

Organism: Mus musculus
Category: Metabolic
Propagated by homology from PW216095

Summary
Cardiolipin (CL) is an important component of the inner mitochondrial membrane where it constitutes about 20% of the total lipid composition. It is essential for the optimal function of numerous enzymes that are involved in mitochondrial energy metabolism (Wikipedia). Cardiolipin biosynthesis occurs mainly in the mitochondria, but there also exists an alternative synthesis route for CDP-diacylglycerol that takes place in the endoplasmic reticulum. This second route may supplement this pathway. All membrane-localized enzymes are coloured dark green in the image. First, dihydroxyacetone phosphate (or glycerone phosphate) from glycolysis is used by the cytosolic enzyme glycerol-3-phosphate dehydrogenase [NAD(+)] to synthesize sn-glycerol 3-phosphate. Second, the mitochondrial outer membrane enzyme glycerol-3-phosphate acyltransferase esterifies an acyl-group to the sn-1 position of sn-glycerol 3-phosphate to form 1-acyl-sn-glycerol 3-phosphate (lysophosphatidic acid or LPA). Third, the enzyme 1-acyl-sn-glycerol-3-phosphate acyltransferase converts LPA into phosphatidic acid (PA or 1,2-diacyl-sn-glycerol 3-phosphate) by esterifying an acyl-group to the sn-2 position of the glycerol backbone. PA is then transferred to the inner mitochondrial membrane to continue cardiolipin synthesis. Fourth, magnesium-dependent phosphatidate cytidylyltransferase catalyzes the conversion of PA into CDP-diacylglycerol. Fifth, CDP-diacylglycerol--glycerol-3-phosphate 3-phosphatidyltransferase synthesizes phosphatidylglycerophosphate (PGP). Sixth, phosphatidylglycerophosphatase and protein-tyrosine phosphatase dephosphorylates PGP to form phosphatidylglycerol (PG). Last, cardiolipin synthase catalyzes the synthesis of cardiolipin by transferring a phosphatidyl group from a second CDP-diacylglycerol to PG. It requires a divalent metal cation cofactor.

Proteins
Glycerol-3-phosphate dehydrogenase [NAD(+)], cytoplasmic (Gpd1, P13707); Glycerol-3-phosphate dehydrogenase [NAD(+)], cytoplasmic (Gpd1, Q5DTS5); 1-Acyl-sn-glycerol-3-phosphate acyltransferase epsilon (Agpat5, Q9D1E8); 1-acyl-sn-glycerol-3-phosphate acyltransferase epsilon (Agpat5, Q8CGN6); Phosphatidate cytidylyltransferase 2 (Cds2, Q99L43); Phosphatidate cytidylyltransferase 2 (Cds2, Q6NSU1); CDP-diacylglycerol--glycerol-3-phosphate 3-phosphatidyltransferase, mitochondrial (Pgs1, Q8BHF7); CDP-diacylglycerol--glycerol-3-phosphate 3-phosphatidyltransferase, mitochondrial (Pgs1, Q8R4R7); Phosphatidylglycerophosphatase and protein-tyrosine phosphatase 1 (Ptpmt1, Q66GT5); Phosphatidylglycerophosphatase and protein-tyrosine phosphatase 1 (Ptpmt1, Q9D622); Glycerol-3-phosphate acyltransferase; Cardiolipin synthase

Genes in the diagram
Gpam, Crls1

Metabolites
CDP-DG(14:0/14:0); CDP-DG(18:1(9Z)/18:0); Coenzyme A; Cytidine monophosphate; Cytidine triphosphate; Dihydroxyacetone phosphate; Glycerol 3-phosphate; Hydrogen Ion; LysoPA(18:1(9Z)/0:0); NAD; NADH; Oleoyl-CoA; PA(18:1(9Z)/18:0); PG(16:0/16:0); PGP(18:1(9Z)/18:0); Phosphate; Pyrophosphate; Stearoyl-CoA; Water

Reactions among these elements
1. Dihydroxyacetone phosphate + NADH => Glycerol 3-phosphate + NAD; enzyme: Glycerol-3-phosphate dehydrogenase [NAD(+)], cytoplasmic (Gpd1)
2. Oleoyl-CoA + Glycerol 3-phosphate => Coenzyme A + LysoPA(18:1(9Z)/0:0); enzyme: Glycerol-3-phosphate acyltransferase (Gpam), glycerol-3-phosphate acyltransferase
3. LysoPA(18:1(9Z)/0:0) + Stearoyl-CoA => PA(18:1(9Z)/18:0) + Coenzyme A; enzyme: 1-Acyl-sn-glycerol-3-phosphate acyltransferase epsilon (Agpat5)
4. Cytidine triphosphate + PA(18:1(9Z)/18:0) => Pyrophosphate + CDP-DG(18:1(9Z)/18:0); enzyme: Phosphatidate cytidylyltransferase 2 (Cds2)
5. CDP-DG(18:1(9Z)/18:0) + Glycerol 3-phosphate => PGP(18:1(9Z)/18:0) + Cytidine monophosphate; enzyme: CDP-diacylglycerol--glycerol-3-phosphate 3-phosphatidyltransferase, mitochondrial (Pgs1)